AGORA2 Clostridium sp 7 3 54FAA: Glycerophospholipid metabolism (part 2 of 2)
Organism: Clostridium sp 7 3 54FAA
136 reactions and 42 genes.

92. isoheptadecanoyl-Phosphatidylglycerophosphate phosphohydrolase, EC 3.1.3.27
   H2O + Phosphatidylglycerophosphate (15-methyl-hexadecanoyl, iso-C17) => Phosphatidylglycerol (15-methyl-hexadecanoyl, iso-C17) + phosphate  (cytosol)

93. isoheptadecanoyl-CDPdiacylglycerol-serine O-phosphatidyltransferase, EC 2.7.8.8
   CDP-1,2-diisoheptadecanoylglycerol (15-methyl-hexadecanoyl, iso-C17) + L-serine => CMP + H+ + Phosphatidylserine (15-methyl-hexadecanoyl, iso-C17)  (cytosol)

94. isoheptadecanoyl-phosphatidylserine decarboxylase, EC 4.1.1.65
   H+ + Phosphatidylserine (15-methyl-hexadecanoyl, iso-C17) => CO2 + Phosphatidylethanolamine (15-methyl-hexadecanoyl, iso-C17)  (cytosol)

95. glycerol-3-phosphate cytidylyltransferase, EC 2.7.7.39
   CTP + Glycerol 3-phosphate + H+ => CDPglycerol + Diphosphate  (cytosol)
   Genes: HMPREF1020_RS00830 or HMPREF1020_RS09170

96. glycerol-3-phosphate dehydrogenase (NADP), EC 1.1.1.94
   Glycerol 3-phosphate + NADP+ => Dihydroxyacetone phosphate + H+ + NADPH  (cytosol)
   Genes: HMPREF1020_RS18455

97. Phosphatidylserine syntase (n-C18:0), EC 2.7.8.8
   CDP-1,2-dioctadecanoylglycerol + L-serine => CMP + H+ + phosphatidylserine (dioctadecanoyl, n-C18:0)  (cytosol)

98. Phosphatidylserine decarboxylase (n-C18:0), EC 4.1.1.65
   H+ + phosphatidylserine (dioctadecanoyl, n-C18:0) => CO2 + phosphatidylethanolamine (dioctadecanoyl, n-C18:0)  (cytosol)

99. Glycerophosphodiester Phosphodiesterase (Glycerophosphocholine), EC 3.1.4.2, 3.1.4.46
   sn-Glycero-3-phosphocholine + H2O => Choline + Glycerol 3-phosphate + H+  (cytosol)
   Genes: HMPREF1020_RS10660 or HMPREF1020_RS12715 or HMPREF1020_RS24820

100. Lysophospholipase L1 (2-acylglycerophosphoethanolamine, n-C12:0), EC 3.1.1.5
   1-Acyl-sn-glycero-3-phosphoethanolamine (n-C12:0) + H2O => laurate + sn-Glycero-3-phosphoethanolamine + H+  (cytosol)
   Genes: HMPREF1020_RS26385 or HMPREF1020_RS26355 or HMPREF1020_RS25730 or HMPREF1020_RS26350 or HMPREF1020_RS26555 or HMPREF1020_RS25885 or HMPREF1020_RS11090 or HMPREF1020_RS26930 or HMPREF1020_RS08390 or HMPREF1020_RS26340 or HMPREF1020_RS25520 or HMPREF1020_RS26835 or HMPREF1020_RS26795 or HMPREF1020_RS21435 or HMPREF1020_RS26160 or HMPREF1020_RS04470 or HMPREF1020_RS27055 or HMPREF1020_RS25350 or HMPREF1020_RS26610 or HMPREF1020_RS09975 or HMPREF1020_RS13600 or HMPREF1020_RS25660

101. Glycerophosphodiester phosphodiesterase (Glycerophosphoethanolamine), EC 3.1.4.46
   sn-Glycero-3-phosphoethanolamine + H2O => Ethanolamine + Glycerol 3-phosphate + H+  (cytosol)
   Genes: HMPREF1020_RS10660 or HMPREF1020_RS12715 or HMPREF1020_RS24820

102. Lysophospholipase L1 (2-acylglycerophosphoethanolamine, n-C14:0), EC 3.1.1.5
   1-Acyl-sn-glycero-3-phosphoethanolamine (n-C14:0) + H2O => sn-Glycero-3-phosphoethanolamine + H+ + tetradecanoate (n-C14:0)  (cytosol)
   Genes: HMPREF1020_RS26610 or HMPREF1020_RS25660 or HMPREF1020_RS09975 or HMPREF1020_RS13600 or HMPREF1020_RS25520 or HMPREF1020_RS26340 or HMPREF1020_RS21435 or HMPREF1020_RS26835 or HMPREF1020_RS26795 or HMPREF1020_RS26160 or HMPREF1020_RS25350 or HMPREF1020_RS04470 or HMPREF1020_RS27055 or HMPREF1020_RS11090 or HMPREF1020_RS25885 or HMPREF1020_RS26555 or HMPREF1020_RS08390 or HMPREF1020_RS26930 or HMPREF1020_RS26385 or HMPREF1020_RS26350 or HMPREF1020_RS26355 or HMPREF1020_RS25730

103. Lysophospholipase L1 (2-acylglycerophosphoethanolamine, n-C14:1), EC 3.1.1.5
   1-Acyl-sn-glycero-3-phosphoethanolamine (n-C14:1) + H2O => sn-Glycero-3-phosphoethanolamine + H+ + tetradecenoate (n-C14:1)  (cytosol)
   Genes: HMPREF1020_RS11090 or HMPREF1020_RS26555 or HMPREF1020_RS25885 or HMPREF1020_RS08390 or HMPREF1020_RS26930 or HMPREF1020_RS26385 or HMPREF1020_RS26350 or HMPREF1020_RS26355 or HMPREF1020_RS25730 or HMPREF1020_RS26610 or HMPREF1020_RS25660 or HMPREF1020_RS09975 or HMPREF1020_RS13600 or HMPREF1020_RS25520 or HMPREF1020_RS26340 or HMPREF1020_RS26835 or HMPREF1020_RS26160 or HMPREF1020_RS26795 or HMPREF1020_RS21435 or HMPREF1020_RS25350 or HMPREF1020_RS27055 or HMPREF1020_RS04470

104. Lysophospholipase L1 (2-acylglycerophosphoethanolamine, n-C16:0), EC 3.1.1.5
   1-Acyl-sn-glycero-3-phosphoethanolamine (n-C16:0) + H2O => sn-Glycero-3-phosphoethanolamine + H+ + Hexadecanoate (n-C16:0)  (cytosol)
   Genes: HMPREF1020_RS26340 or HMPREF1020_RS25520 or HMPREF1020_RS26835 or HMPREF1020_RS26160 or HMPREF1020_RS26795 or HMPREF1020_RS21435 or HMPREF1020_RS27055 or HMPREF1020_RS04470 or HMPREF1020_RS25350 or HMPREF1020_RS26610 or HMPREF1020_RS09975 or HMPREF1020_RS13600 or HMPREF1020_RS25660 or HMPREF1020_RS26385 or HMPREF1020_RS26355 or HMPREF1020_RS25730 or HMPREF1020_RS26350 or HMPREF1020_RS26555 or HMPREF1020_RS25885 or HMPREF1020_RS11090 or HMPREF1020_RS26930 or HMPREF1020_RS08390

105. Lysophospholipase L1 (2-acylglycerophosphoethanolamine, n-C16:1), EC 3.1.1.5
   1-Acyl-sn-glycero-3-phosphoethanolamine (n-C16:1) + H2O => sn-Glycero-3-phosphoethanolamine + H+ + Hexadecenoate (n-C16:1)  (cytosol)
   Genes: HMPREF1020_RS25730 or HMPREF1020_RS26355 or HMPREF1020_RS26350 or HMPREF1020_RS26385 or HMPREF1020_RS26930 or HMPREF1020_RS08390 or HMPREF1020_RS26555 or HMPREF1020_RS25885 or HMPREF1020_RS11090 or HMPREF1020_RS04470 or HMPREF1020_RS27055 or HMPREF1020_RS25350 or HMPREF1020_RS26835 or HMPREF1020_RS26795 or HMPREF1020_RS21435 or HMPREF1020_RS26160 or HMPREF1020_RS25520 or HMPREF1020_RS26340 or HMPREF1020_RS09975 or HMPREF1020_RS13600 or HMPREF1020_RS25660 or HMPREF1020_RS26610

106. Lysophospholipase L1 (2-acylglycerophosphoethanolamine, n-C18:0), EC 3.1.1.5
   1-Acyl-sn-glycero-3-phosphoethanolamine (n-C18:0) + H2O => sn-Glycero-3-phosphoethanolamine + H+ + octadecanoate (n-C18:0)  (cytosol)
   Genes: HMPREF1020_RS25730 or HMPREF1020_RS26355 or HMPREF1020_RS26350 or HMPREF1020_RS26385 or HMPREF1020_RS26930 or HMPREF1020_RS08390 or HMPREF1020_RS25885 or HMPREF1020_RS26555 or HMPREF1020_RS11090 or HMPREF1020_RS27055 or HMPREF1020_RS04470 or HMPREF1020_RS25350 or HMPREF1020_RS26795 or HMPREF1020_RS26835 or HMPREF1020_RS21435 or HMPREF1020_RS26160 or HMPREF1020_RS26340 or HMPREF1020_RS25520 or HMPREF1020_RS09975 or HMPREF1020_RS13600 or HMPREF1020_RS25660 or HMPREF1020_RS26610

107. Lysophospholipase L1 (2-acylglycerophosphoethanolamine, n-C18:1), EC 3.1.1.5
   1-Acyl-sn-glycero-3-phosphoethanolamine (n-C18:1) + H2O => sn-Glycero-3-phosphoethanolamine + H+ + octadecenoate (n-C18:1)  (cytosol)
   Genes: HMPREF1020_RS25885 or HMPREF1020_RS26555 or HMPREF1020_RS11090 or HMPREF1020_RS26930 or HMPREF1020_RS08390 or HMPREF1020_RS26385 or HMPREF1020_RS25730 or HMPREF1020_RS26355 or HMPREF1020_RS26350 or HMPREF1020_RS26610 or HMPREF1020_RS13600 or HMPREF1020_RS09975 or HMPREF1020_RS25660 or HMPREF1020_RS26340 or HMPREF1020_RS25520 or HMPREF1020_RS26795 or HMPREF1020_RS26835 or HMPREF1020_RS21435 or HMPREF1020_RS26160 or HMPREF1020_RS27055 or HMPREF1020_RS04470 or HMPREF1020_RS25350

108. Lysophospholipase L1 (2-acylglycerophosphoglycerol, n-C12:0), EC 3.1.1.5
   1-Acyl-sn-glycero-3-phosphoglycerol (n-C12:0) + H2O => laurate + Glycerophosphoglycerol + H+  (cytosol)
   Genes: HMPREF1020_RS25885 or HMPREF1020_RS26555 or HMPREF1020_RS11090 or HMPREF1020_RS26930 or HMPREF1020_RS08390 or HMPREF1020_RS26385 or HMPREF1020_RS25730 or HMPREF1020_RS26355 or HMPREF1020_RS26350 or HMPREF1020_RS26610 or HMPREF1020_RS09975 or HMPREF1020_RS13600 or HMPREF1020_RS25660 or HMPREF1020_RS26835 or HMPREF1020_RS26160 or HMPREF1020_RS26795 or HMPREF1020_RS21435 or HMPREF1020_RS25520 or HMPREF1020_RS26340 or HMPREF1020_RS27055 or HMPREF1020_RS04470 or HMPREF1020_RS25350

109. Glycerophosphodiester phosphodiesterase (Glycerophosphoglycerol), EC 3.1.4.46
   Glycerophosphoglycerol + H2O => Glycerol 3-phosphate + Glycerol + H+  (cytosol)
   Genes: HMPREF1020_RS10660 or HMPREF1020_RS24820 or HMPREF1020_RS12715

110. Lysophospholipase L1 (2-acylglycerophosphoglycerol, n-C14:0), EC 3.1.1.5
   1-Acyl-sn-glycero-3-phosphoglycerol (n-C14:0) + H2O => Glycerophosphoglycerol + H+ + tetradecanoate (n-C14:0)  (cytosol)
   Genes: HMPREF1020_RS26385 or HMPREF1020_RS26355 or HMPREF1020_RS25730 or HMPREF1020_RS26350 or HMPREF1020_RS26555 or HMPREF1020_RS25885 or HMPREF1020_RS11090 or HMPREF1020_RS26930 or HMPREF1020_RS08390 or HMPREF1020_RS25520 or HMPREF1020_RS26340 or HMPREF1020_RS26835 or HMPREF1020_RS26160 or HMPREF1020_RS26795 or HMPREF1020_RS21435 or HMPREF1020_RS04470 or HMPREF1020_RS27055 or HMPREF1020_RS25350 or HMPREF1020_RS26610 or HMPREF1020_RS13600 or HMPREF1020_RS09975 or HMPREF1020_RS25660

111. Lysophospholipase L1 (2-acylglycerophosphoglycerol, n-C14:1), EC 3.1.1.5
   1-Acyl-sn-glycero-3-phosphoglycerol (n-C14:1) + H2O => Glycerophosphoglycerol + H+ + tetradecenoate (n-C14:1)  (cytosol)
   Genes: HMPREF1020_RS11090 or HMPREF1020_RS25885 or HMPREF1020_RS26555 or HMPREF1020_RS08390 or HMPREF1020_RS26930 or HMPREF1020_RS26385 or HMPREF1020_RS26350 or HMPREF1020_RS26355 or HMPREF1020_RS25730 or HMPREF1020_RS26610 or HMPREF1020_RS25660 or HMPREF1020_RS13600 or HMPREF1020_RS09975 or HMPREF1020_RS25520 or HMPREF1020_RS26340 or HMPREF1020_RS26795 or HMPREF1020_RS26835 or HMPREF1020_RS26160 or HMPREF1020_RS21435 or HMPREF1020_RS25350 or HMPREF1020_RS27055 or HMPREF1020_RS04470

112. Lysophospholipase L1 (2-acylglycerophosphoglycerol, n-C16:0), EC 3.1.1.5
   1-Acyl-sn-glycero-3-phosphoglycerol (n-C16:0) + H2O => Glycerophosphoglycerol + H+ + Hexadecanoate (n-C16:0)  (cytosol)
   Genes: HMPREF1020_RS26385 or HMPREF1020_RS26350 or HMPREF1020_RS26355 or HMPREF1020_RS25730 or HMPREF1020_RS11090 or HMPREF1020_RS25885 or HMPREF1020_RS26555 or HMPREF1020_RS08390 or HMPREF1020_RS26930 or HMPREF1020_RS21435 or HMPREF1020_RS26835 or HMPREF1020_RS26795 or HMPREF1020_RS26160 or HMPREF1020_RS25520 or HMPREF1020_RS26340 or HMPREF1020_RS25350 or HMPREF1020_RS04470 or HMPREF1020_RS27055 or HMPREF1020_RS26610 or HMPREF1020_RS25660 or HMPREF1020_RS09975 or HMPREF1020_RS13600

113. Lysophospholipase L1 (2-acylglycerophosphoglycerol, n-C16:1), EC 3.1.1.5
   1-Acyl-sn-glycero-3-phosphoglycerol (n-C16:1) + H2O => Glycerophosphoglycerol + H+ + Hexadecenoate (n-C16:1)  (cytosol)
   Genes: HMPREF1020_RS13600 or HMPREF1020_RS09975 or HMPREF1020_RS25660 or HMPREF1020_RS26610 or HMPREF1020_RS27055 or HMPREF1020_RS04470 or HMPREF1020_RS25350 or HMPREF1020_RS26340 or HMPREF1020_RS25520 or HMPREF1020_RS26795 or HMPREF1020_RS26835 or HMPREF1020_RS26160 or HMPREF1020_RS21435 or HMPREF1020_RS26930 or HMPREF1020_RS08390 or HMPREF1020_RS25885 or HMPREF1020_RS26555 or HMPREF1020_RS11090 or HMPREF1020_RS26355 or HMPREF1020_RS25730 or HMPREF1020_RS26350 or HMPREF1020_RS26385

114. Lysophospholipase L1 (2-acylglycerophosphoglycerol, n-C18:0), EC 3.1.1.5
   1-Acyl-sn-glycero-3-phosphoglycerol (n-C18:0) + H2O => Glycerophosphoglycerol + H+ + octadecanoate (n-C18:0)  (cytosol)
   Genes: HMPREF1020_RS26610 or HMPREF1020_RS13600 or HMPREF1020_RS09975 or HMPREF1020_RS25660 or HMPREF1020_RS26340 or HMPREF1020_RS25520 or HMPREF1020_RS26160 or HMPREF1020_RS26835 or HMPREF1020_RS26795 or HMPREF1020_RS21435 or HMPREF1020_RS27055 or HMPREF1020_RS04470 or HMPREF1020_RS25350 or HMPREF1020_RS26555 or HMPREF1020_RS25885 or HMPREF1020_RS11090 or HMPREF1020_RS26930 or HMPREF1020_RS08390 or HMPREF1020_RS26385 or HMPREF1020_RS26355 or HMPREF1020_RS25730 or HMPREF1020_RS26350

115. Lysophospholipase L1 (2-acylglycerophosphoglycerol, n-C18:1), EC 3.1.1.5
   1-Acyl-sn-glycero-3-phosphoglycerol (n-C18:1) + H2O => Glycerophosphoglycerol + H+ + octadecenoate (n-C18:1)  (cytosol)
   Genes: HMPREF1020_RS26610 or HMPREF1020_RS09975 or HMPREF1020_RS13600 or HMPREF1020_RS25660 or HMPREF1020_RS26340 or HMPREF1020_RS25520 or HMPREF1020_RS26835 or HMPREF1020_RS26795 or HMPREF1020_RS21435 or HMPREF1020_RS26160 or HMPREF1020_RS27055 or HMPREF1020_RS04470 or HMPREF1020_RS25350 or HMPREF1020_RS25885 or HMPREF1020_RS26555 or HMPREF1020_RS11090 or HMPREF1020_RS26930 or HMPREF1020_RS08390 or HMPREF1020_RS26385 or HMPREF1020_RS26355 or HMPREF1020_RS25730 or HMPREF1020_RS26350

116. Lysophospholipase L2 (2-acylglycerophosphotidate, n-C12:0), EC 3.1.1.5
   2-dodecanoyl-sn-glycerol 3-phosphate + H2O => laurate + Glycerol 3-phosphate + 2 H+  (cytosol)
   Genes: HMPREF1020_RS25520 or HMPREF1020_RS26340 or HMPREF1020_RS26835 or HMPREF1020_RS26160 or HMPREF1020_RS26795 or HMPREF1020_RS21435 or HMPREF1020_RS25350 or HMPREF1020_RS04470 or HMPREF1020_RS27055 or HMPREF1020_RS26610 or HMPREF1020_RS25660 or HMPREF1020_RS13600 or HMPREF1020_RS09975 or HMPREF1020_RS26385 or HMPREF1020_RS26350 or HMPREF1020_RS26355 or HMPREF1020_RS25730 or HMPREF1020_RS11090 or HMPREF1020_RS26555 or HMPREF1020_RS25885 or HMPREF1020_RS08390 or HMPREF1020_RS26930

117. Lysophospholipase L2 (2-acylglycerophosphotidate, n-C14:0), EC 3.1.1.5
   2-tetradecanoyl-sn-glycerol 3-phosphate + H2O => Glycerol 3-phosphate + 2 H+ + tetradecanoate (n-C14:0)  (cytosol)
   Genes: HMPREF1020_RS26835 or HMPREF1020_RS26160 or HMPREF1020_RS26795 or HMPREF1020_RS21435 or HMPREF1020_RS25520 or HMPREF1020_RS26340 or HMPREF1020_RS27055 or HMPREF1020_RS04470 or HMPREF1020_RS25350 or HMPREF1020_RS26610 or HMPREF1020_RS09975 or HMPREF1020_RS13600 or HMPREF1020_RS25660 or HMPREF1020_RS26385 or HMPREF1020_RS26355 or HMPREF1020_RS25730 or HMPREF1020_RS26350 or HMPREF1020_RS25885 or HMPREF1020_RS26555 or HMPREF1020_RS11090 or HMPREF1020_RS26930 or HMPREF1020_RS08390

118. Lysophospholipase L2 (2-acylglycerophosphotidate, n-C14:1), EC 3.1.1.5
   2-tetradec-7-enoyl-sn-glycerol 3-phosphate + H2O => Glycerol 3-phosphate + 2 H+ + tetradecenoate (n-C14:1)  (cytosol)
   Genes: HMPREF1020_RS08390 or HMPREF1020_RS26930 or HMPREF1020_RS11090 or HMPREF1020_RS26555 or HMPREF1020_RS25885 or HMPREF1020_RS26350 or HMPREF1020_RS25730 or HMPREF1020_RS26355 or HMPREF1020_RS26385 or HMPREF1020_RS25660 or HMPREF1020_RS13600 or HMPREF1020_RS09975 or HMPREF1020_RS26610 or HMPREF1020_RS25350 or HMPREF1020_RS04470 or HMPREF1020_RS27055 or HMPREF1020_RS25520 or HMPREF1020_RS26340 or HMPREF1020_RS26160 or HMPREF1020_RS26835 or HMPREF1020_RS26795 or HMPREF1020_RS21435

119. Lysophospholipase L2 (2-acylglycerophosphotidate, n-C16:0), EC 3.1.1.5
   2-hexadecanoyl-sn-glycerol 3-phosphate + H2O => Glycerol 3-phosphate + 2 H+ + Hexadecanoate (n-C16:0)  (cytosol)
   Genes: HMPREF1020_RS26610 or HMPREF1020_RS25660 or HMPREF1020_RS09975 or HMPREF1020_RS13600 or HMPREF1020_RS21435 or HMPREF1020_RS26835 or HMPREF1020_RS26795 or HMPREF1020_RS26160 or HMPREF1020_RS25520 or HMPREF1020_RS26340 or HMPREF1020_RS25350 or HMPREF1020_RS04470 or HMPREF1020_RS27055 or HMPREF1020_RS11090 or HMPREF1020_RS25885 or HMPREF1020_RS26555 or HMPREF1020_RS08390 or HMPREF1020_RS26930 or HMPREF1020_RS26385 or HMPREF1020_RS26350 or HMPREF1020_RS26355 or HMPREF1020_RS25730

120. Lysophospholipase L2 (2-acylglycerophosphotidate, n-C16:1), EC 3.1.1.5
   2-hexadec-9-enoyl-sn-glycerol 3-phosphate + H2O => Glycerol 3-phosphate + 2 H+ + Hexadecenoate (n-C16:1)  (cytosol)
   Genes: HMPREF1020_RS25885 or HMPREF1020_RS26555 or HMPREF1020_RS11090 or HMPREF1020_RS26930 or HMPREF1020_RS08390 or HMPREF1020_RS26385 or HMPREF1020_RS26355 or HMPREF1020_RS25730 or HMPREF1020_RS26350 or HMPREF1020_RS26610 or HMPREF1020_RS09975 or HMPREF1020_RS13600 or HMPREF1020_RS25660 or HMPREF1020_RS26340 or HMPREF1020_RS25520 or HMPREF1020_RS26795 or HMPREF1020_RS26835 or HMPREF1020_RS21435 or HMPREF1020_RS26160 or HMPREF1020_RS27055 or HMPREF1020_RS04470 or HMPREF1020_RS25350

121. Lysophospholipase L2 (2-acylglycerophosphotidate, n-C18:0), EC 3.1.1.5
   2-octadecanoyl-sn-glycerol 3-phosphate + H2O => Glycerol 3-phosphate + 2 H+ + octadecanoate (n-C18:0)  (cytosol)
   Genes: HMPREF1020_RS26555 or HMPREF1020_RS25885 or HMPREF1020_RS11090 or HMPREF1020_RS26930 or HMPREF1020_RS08390 or HMPREF1020_RS26385 or HMPREF1020_RS25730 or HMPREF1020_RS26355 or HMPREF1020_RS26350 or HMPREF1020_RS26610 or HMPREF1020_RS13600 or HMPREF1020_RS09975 or HMPREF1020_RS25660 or HMPREF1020_RS26835 or HMPREF1020_RS26795 or HMPREF1020_RS21435 or HMPREF1020_RS26160 or HMPREF1020_RS25520 or HMPREF1020_RS26340 or HMPREF1020_RS04470 or HMPREF1020_RS27055 or HMPREF1020_RS25350

122. Lysophospholipase L2 (2-acylglycerophosphotidate, n-C18:1), EC 3.1.1.5
   2-octadec-11-enoyl-sn-glycerol 3-phosphate + H2O => Glycerol 3-phosphate + 2 H+ + octadecenoate (n-C18:1)  (cytosol)
   Genes: HMPREF1020_RS13600 or HMPREF1020_RS09975 or HMPREF1020_RS25660 or HMPREF1020_RS26610 or HMPREF1020_RS04470 or HMPREF1020_RS27055 or HMPREF1020_RS25350 or HMPREF1020_RS25520 or HMPREF1020_RS26340 or HMPREF1020_RS26160 or HMPREF1020_RS26835 or HMPREF1020_RS26795 or HMPREF1020_RS21435 or HMPREF1020_RS26930 or HMPREF1020_RS08390 or HMPREF1020_RS26555 or HMPREF1020_RS25885 or HMPREF1020_RS11090 or HMPREF1020_RS26355 or HMPREF1020_RS25730 or HMPREF1020_RS26350 or HMPREF1020_RS26385

123. Lysophospholipase L2 (2-acylglycerophosphoethanolamine, n-C12:0), EC 3.1.1.5
   2-Acyl-sn-glycero-3-phosphoethanolamine (n-C12:0) + H2O => laurate + sn-Glycero-3-phosphoethanolamine + H+  (cytosol)
   Genes: HMPREF1020_RS26610 or HMPREF1020_RS13600 or HMPREF1020_RS09975 or HMPREF1020_RS25660 or HMPREF1020_RS26340 or HMPREF1020_RS25520 or HMPREF1020_RS26160 or HMPREF1020_RS26835 or HMPREF1020_RS26795 or HMPREF1020_RS21435 or HMPREF1020_RS04470 or HMPREF1020_RS27055 or HMPREF1020_RS25350 or HMPREF1020_RS26555 or HMPREF1020_RS25885 or HMPREF1020_RS11090 or HMPREF1020_RS26930 or HMPREF1020_RS08390 or HMPREF1020_RS26385 or HMPREF1020_RS25730 or HMPREF1020_RS26355 or HMPREF1020_RS26350

124. Lysophospholipase L2 (2-acylglycerophosphoethanolamine, n-C14:0), EC 3.1.1.5
   2-Acyl-sn-glycero-3-phosphoethanolamine (n-C14:0) + H2O => sn-Glycero-3-phosphoethanolamine + H+ + tetradecanoate (n-C14:0)  (cytosol)
   Genes: HMPREF1020_RS11090 or HMPREF1020_RS26555 or HMPREF1020_RS25885 or HMPREF1020_RS08390 or HMPREF1020_RS26930 or HMPREF1020_RS26385 or HMPREF1020_RS26350 or HMPREF1020_RS25730 or HMPREF1020_RS26355 or HMPREF1020_RS26610 or HMPREF1020_RS25660 or HMPREF1020_RS09975 or HMPREF1020_RS13600 or HMPREF1020_RS26835 or HMPREF1020_RS21435 or HMPREF1020_RS26795 or HMPREF1020_RS26160 or HMPREF1020_RS26340 or HMPREF1020_RS25520 or HMPREF1020_RS25350 or HMPREF1020_RS04470 or HMPREF1020_RS27055

125. Lysophospholipase L2 (2-acylglycerophosphoethanolamine, n-C14:1), EC 3.1.1.5
   2-Acyl-sn-glycero-3-phosphoethanolamine (n-C14:1) + H2O => sn-Glycero-3-phosphoethanolamine + H+ + tetradecenoate (n-C14:1)  (cytosol)
   Genes: HMPREF1020_RS26610 or HMPREF1020_RS09975 or HMPREF1020_RS13600 or HMPREF1020_RS25660 or HMPREF1020_RS26835 or HMPREF1020_RS26795 or HMPREF1020_RS21435 or HMPREF1020_RS26160 or HMPREF1020_RS25520 or HMPREF1020_RS26340 or HMPREF1020_RS04470 or HMPREF1020_RS27055 or HMPREF1020_RS25350 or HMPREF1020_RS26555 or HMPREF1020_RS25885 or HMPREF1020_RS11090 or HMPREF1020_RS26930 or HMPREF1020_RS08390 or HMPREF1020_RS26385 or HMPREF1020_RS25730 or HMPREF1020_RS26355 or HMPREF1020_RS26350

126. Lysophospholipase L2 (2-acylglycerophosphoethanolamine, n-C16:0), EC 3.1.1.5
   2-Acyl-sn-glycero-3-phosphoethanolamine (n-C16:0) + H2O => sn-Glycero-3-phosphoethanolamine + H+ + Hexadecanoate (n-C16:0)  (cytosol)
   Genes: HMPREF1020_RS26555 or HMPREF1020_RS25885 or HMPREF1020_RS11090 or HMPREF1020_RS26930 or HMPREF1020_RS08390 or HMPREF1020_RS26385 or HMPREF1020_RS25730 or HMPREF1020_RS26355 or HMPREF1020_RS26350 or HMPREF1020_RS26610 or HMPREF1020_RS09975 or HMPREF1020_RS13600 or HMPREF1020_RS25660 or HMPREF1020_RS26835 or HMPREF1020_RS26795 or HMPREF1020_RS21435 or HMPREF1020_RS26160 or HMPREF1020_RS25520 or HMPREF1020_RS26340 or HMPREF1020_RS27055 or HMPREF1020_RS04470 or HMPREF1020_RS25350

127. Lysophospholipase L2 (2-acylglycerophosphoethanolamine, n-C16:1), EC 3.1.1.5
   2-Acyl-sn-glycero-3-phosphoethanolamine (n-C16:1) + H2O => sn-Glycero-3-phosphoethanolamine + H+ + Hexadecenoate (n-C16:1)  (cytosol)
   Genes: HMPREF1020_RS25350 or HMPREF1020_RS27055 or HMPREF1020_RS04470 or HMPREF1020_RS25520 or HMPREF1020_RS26340 or HMPREF1020_RS26160 or HMPREF1020_RS26835 or HMPREF1020_RS26795 or HMPREF1020_RS21435 or HMPREF1020_RS25660 or HMPREF1020_RS13600 or HMPREF1020_RS09975 or HMPREF1020_RS26610 or HMPREF1020_RS26350 or HMPREF1020_RS25730 or HMPREF1020_RS26355 or HMPREF1020_RS26385 or HMPREF1020_RS08390 or HMPREF1020_RS26930 or HMPREF1020_RS11090 or HMPREF1020_RS25885 or HMPREF1020_RS26555

128. Lysophospholipase L2 (2-acylglycerophosphoethanolamine, n-C18:0), EC 3.1.1.5
   2-Acyl-sn-glycero-3-phosphoethanolamine (n-C18:0) + H2O => sn-Glycero-3-phosphoethanolamine + H+ + octadecanoate (n-C18:0)  (cytosol)
   Genes: HMPREF1020_RS26340 or HMPREF1020_RS25520 or HMPREF1020_RS26835 or HMPREF1020_RS26795 or HMPREF1020_RS26160 or HMPREF1020_RS21435 or HMPREF1020_RS04470 or HMPREF1020_RS27055 or HMPREF1020_RS25350 or HMPREF1020_RS26610 or HMPREF1020_RS09975 or HMPREF1020_RS13600 or HMPREF1020_RS25660 or HMPREF1020_RS26385 or HMPREF1020_RS25730 or HMPREF1020_RS26355 or HMPREF1020_RS26350 or HMPREF1020_RS26555 or HMPREF1020_RS25885 or HMPREF1020_RS11090 or HMPREF1020_RS26930 or HMPREF1020_RS08390

129. Lysophospholipase L2 (2-acylglycerophosphoethanolamine, n-C18:1), EC 3.1.1.5
   2-Acyl-sn-glycero-3-phosphoethanolamine (n-C18:1) + H2O => sn-Glycero-3-phosphoethanolamine + H+ + octadecenoate (n-C18:1)  (cytosol)
   Genes: HMPREF1020_RS26350 or HMPREF1020_RS25730 or HMPREF1020_RS26355 or HMPREF1020_RS26385 or HMPREF1020_RS08390 or HMPREF1020_RS26930 or HMPREF1020_RS11090 or HMPREF1020_RS26555 or HMPREF1020_RS25885 or HMPREF1020_RS25350 or HMPREF1020_RS04470 or HMPREF1020_RS27055 or HMPREF1020_RS26340 or HMPREF1020_RS25520 or HMPREF1020_RS26160 or HMPREF1020_RS26835 or HMPREF1020_RS26795 or HMPREF1020_RS21435 or HMPREF1020_RS25660 or HMPREF1020_RS13600 or HMPREF1020_RS09975 or HMPREF1020_RS26610

130. Lysophospholipase L2 (2-acylglycerophosphoglycerol, n-C12:0), EC 3.1.1.5
   2-Acyl-sn-glycero-3-phosphoglycerol (n-C12:0) + H2O => laurate + Glycerophosphoglycerol + H+  (cytosol)
   Genes: HMPREF1020_RS26930 or HMPREF1020_RS08390 or HMPREF1020_RS25885 or HMPREF1020_RS26555 or HMPREF1020_RS11090 or HMPREF1020_RS25730 or HMPREF1020_RS26355 or HMPREF1020_RS26350 or HMPREF1020_RS26385 or HMPREF1020_RS13600 or HMPREF1020_RS09975 or HMPREF1020_RS25660 or HMPREF1020_RS26610 or HMPREF1020_RS27055 or HMPREF1020_RS04470 or HMPREF1020_RS25350 or HMPREF1020_RS26795 or HMPREF1020_RS26835 or HMPREF1020_RS26160 or HMPREF1020_RS21435 or HMPREF1020_RS26340 or HMPREF1020_RS25520

131. Lysophospholipase L2 (2-acylglycerophosphoglycerol, n-C14:0), EC 3.1.1.5
   2-Acyl-sn-glycero-3-phosphoglycerol (n-C14:0) + H2O => Glycerophosphoglycerol + H+ + tetradecanoate (n-C14:0)  (cytosol)
   Genes: HMPREF1020_RS11090 or HMPREF1020_RS26555 or HMPREF1020_RS25885 or HMPREF1020_RS08390 or HMPREF1020_RS26930 or HMPREF1020_RS26385 or HMPREF1020_RS26350 or HMPREF1020_RS26355 or HMPREF1020_RS25730 or HMPREF1020_RS26610 or HMPREF1020_RS25660 or HMPREF1020_RS13600 or HMPREF1020_RS09975 or HMPREF1020_RS21435 or HMPREF1020_RS26835 or HMPREF1020_RS26795 or HMPREF1020_RS26160 or HMPREF1020_RS26340 or HMPREF1020_RS25520 or HMPREF1020_RS25350 or HMPREF1020_RS04470 or HMPREF1020_RS27055

132. Lysophospholipase L2 (2-acylglycerophosphoglycerol, n-C14:1), EC 3.1.1.5
   2-Acyl-sn-glycero-3-phosphoglycerol (n-C14:1) + H2O => Glycerophosphoglycerol + H+ + tetradecenoate (n-C14:1)  (cytosol)
   Genes: HMPREF1020_RS04470 or HMPREF1020_RS27055 or HMPREF1020_RS25350 or HMPREF1020_RS26340 or HMPREF1020_RS25520 or HMPREF1020_RS26835 or HMPREF1020_RS26795 or HMPREF1020_RS26160 or HMPREF1020_RS21435 or HMPREF1020_RS13600 or HMPREF1020_RS09975 or HMPREF1020_RS25660 or HMPREF1020_RS26610 or HMPREF1020_RS25730 or HMPREF1020_RS26355 or HMPREF1020_RS26350 or HMPREF1020_RS26385 or HMPREF1020_RS26930 or HMPREF1020_RS08390 or HMPREF1020_RS25885 or HMPREF1020_RS26555 or HMPREF1020_RS11090

133. Lysophospholipase L2 (2-acylglycerophosphoglycerol, n-C16:0), EC 3.1.1.5
   2-Acyl-sn-glycero-3-phosphoglycerol (n-C16:0) + H2O => Glycerophosphoglycerol + H+ + Hexadecanoate (n-C16:0)  (cytosol)
   Genes: HMPREF1020_RS26385 or HMPREF1020_RS25730 or HMPREF1020_RS26355 or HMPREF1020_RS26350 or HMPREF1020_RS26555 or HMPREF1020_RS25885 or HMPREF1020_RS11090 or HMPREF1020_RS26930 or HMPREF1020_RS08390 or HMPREF1020_RS26795 or HMPREF1020_RS26835 or HMPREF1020_RS26160 or HMPREF1020_RS21435 or HMPREF1020_RS25520 or HMPREF1020_RS26340 or HMPREF1020_RS27055 or HMPREF1020_RS04470 or HMPREF1020_RS25350 or HMPREF1020_RS26610 or HMPREF1020_RS13600 or HMPREF1020_RS09975 or HMPREF1020_RS25660

134. Lysophospholipase L2 (2-acylglycerophosphoglycerol, n-C16:1), EC 3.1.1.5
   2-Acyl-sn-glycero-3-phosphoglycerol (n-C16:1) + H2O => Glycerophosphoglycerol + H+ + Hexadecenoate (n-C16:1)  (cytosol)
   Genes: HMPREF1020_RS11090 or HMPREF1020_RS25885 or HMPREF1020_RS26555 or HMPREF1020_RS08390 or HMPREF1020_RS26930 or HMPREF1020_RS26385 or HMPREF1020_RS26350 or HMPREF1020_RS26355 or HMPREF1020_RS25730 or HMPREF1020_RS26610 or HMPREF1020_RS25660 or HMPREF1020_RS09975 or HMPREF1020_RS13600 or HMPREF1020_RS26340 or HMPREF1020_RS25520 or HMPREF1020_RS26835 or HMPREF1020_RS26795 or HMPREF1020_RS26160 or HMPREF1020_RS21435 or HMPREF1020_RS25350 or HMPREF1020_RS04470 or HMPREF1020_RS27055

135. Lysophospholipase L2 (2-acylglycerophosphoglycerol, n-C18:0), EC 3.1.1.5
   2-Acyl-sn-glycero-3-phosphoglycerol (n-C18:0) + H2O => Glycerophosphoglycerol + H+ + octadecanoate (n-C18:0)  (cytosol)
   Genes: HMPREF1020_RS09975 or HMPREF1020_RS13600 or HMPREF1020_RS25660 or HMPREF1020_RS26610 or HMPREF1020_RS04470 or HMPREF1020_RS27055 or HMPREF1020_RS25350 or HMPREF1020_RS26340 or HMPREF1020_RS25520 or HMPREF1020_RS26835 or HMPREF1020_RS26795 or HMPREF1020_RS21435 or HMPREF1020_RS26160 or HMPREF1020_RS26930 or HMPREF1020_RS08390 or HMPREF1020_RS26555 or HMPREF1020_RS25885 or HMPREF1020_RS11090 or HMPREF1020_RS25730 or HMPREF1020_RS26355 or HMPREF1020_RS26350 or HMPREF1020_RS26385

136. Lysophospholipase L2 (2-acylglycerophosphoglycerol, n-C18:1), EC 3.1.1.5
   2-Acyl-sn-glycero-3-phosphoglycerol (n-C18:1) + H2O => Glycerophosphoglycerol + H+ + octadecenoate (n-C18:1)  (cytosol)
   Genes: HMPREF1020_RS25885 or HMPREF1020_RS26555 or HMPREF1020_RS11090 or HMPREF1020_RS26930 or HMPREF1020_RS08390 or HMPREF1020_RS26385 or HMPREF1020_RS25730 or HMPREF1020_RS26355 or HMPREF1020_RS26350 or HMPREF1020_RS26610 or HMPREF1020_RS13600 or HMPREF1020_RS09975 or HMPREF1020_RS25660 or HMPREF1020_RS26160 or HMPREF1020_RS26835 or HMPREF1020_RS26795 or HMPREF1020_RS21435 or HMPREF1020_RS26340 or HMPREF1020_RS25520 or HMPREF1020_RS04470 or HMPREF1020_RS27055 or HMPREF1020_RS25350